Flavonoid, isoflavonoid, and polyphenol metabolism in Clostridioides difficile 70 100 2010
Subsystem of AGORA2 Clostridioides difficile 70 100 2010, a genome-scale metabolic model of Clostridioides difficile 70 100 2010, version 2.01. It holds 10 reactions and 14 genes.

- Deoxylimonate + H2O <=> Deoxylimononic acid D-ring-lactone + H+ in the cytosol. Deoxylimonate A-ring-lactonohydrolase, encoded by HMPREF9945_RS05470.
- 16-Methoxy-2,3-dihydro-3-hydroxytabersonine + S-Adenosyl-L-methionine <=> S-Adenosyl-L-homocysteine + Deacetoxyvindoline + H+ in the cytosol. S-adenosyl-L-methionine:16-methoxy-2,3-dihydro-3-hydroxytabersonine N-methyltransferase, encoded by HMPREF9945_RS04795 or WP_003439367.1.
- S-Adenosyl-L-methionine + Apigenin <=> Acacetin + S-Adenosyl-L-homocysteine + H+ in the cytosol. S-Adenosyl-L-methionine:5,7,4-trihydroxyflavone 4-O-methyltransferase, encoded by HMPREF9945_RS15660 or WP_003434490.1.
- NAD+ + (R)-Mandelate <=> Benzoylformate + H+ + NADH in the cytosol. (R)-mandelate:NAD+ 2-oxidoreductase, encoded by WP_003438805.1 or HMPREF9945_RS05605.
- H2O + NAD+ + (R)-(+)-Citronellal <=> Citronellate + 2 H+ + NADH in the cytosol. (R)-(+)-Citronellal:NAD+ Oxidoreductase, encoded by HMPREF9945_RS05605 or WP_003438805.1.
- H2O + NAD+ + (S)-3,7-Dimethyloct-6-enal <=> Citronellate + 2 H+ + NADH in the cytosol. (S)-(-)-Citronellal:NAD+ Oxidoreductase, encoded by HMPREF9945_RS05605 or WP_003438805.1.
- NADP+ + Thiomorpholine 3-carboxylate <=> 3,4-Dehydrothiomorpholine-3-carboxylate + H+ + NADPH in the cytosol. thiomorpholine-3-carboxylate:NADP+ 5,6-oxidoreductase, encoded by WP_003435738.1 or KNZ77_RS08240 or WP_003439473.1 or WP_003434284.1 or WP_021364436.1.
- NAD+ + Thiomorpholine 3-carboxylate <=> 3,4-Dehydrothiomorpholine-3-carboxylate + H+ + NADH in the cytosol. thiomorpholine-3-carboxylate:NAD+ 5,6-oxidoreductase, encoded by WP_021364436.1 or WP_003434284.1 or WP_003439473.1 or KNZ77_RS08240 or WP_003435738.1.
- Violaxanthin <=> Neoxanthin in the cytosol. violaxanthin-neoxanthin isomerase (epoxide-opening), encoded by KNZ77_RS08970 or HMPREF9945_RS04590.
- 9-cis-Neoxanthin <=> 9-cis-Violaxanthin in the cytosol. violaxanthin-neoxanthin isomerase (epoxide-opening), encoded by HMPREF9945_RS04590 or KNZ77_RS08970.

Genes: HMPREF9945_RS05470, HMPREF9945_RS04795, WP_003439367.1, WP_003438805.1, HMPREF9945_RS05605, HMPREF9945_RS15660, WP_003434490.1, WP_003435738.1, KNZ77_RS08240, WP_003439473.1, WP_003434284.1, WP_021364436.1, KNZ77_RS08970, HMPREF9945_RS04590